Glutathione metabolism in Latilactobacillus fuchuensis DSM 14340 = JCM 11249
Subsystem of Lactobacillus fuchuensis DSM 14340 = JCM 11249 (Tjmoutinho/Lactobacillus), a genome-scale metabolic model of Latilactobacillus fuchuensis DSM 14340 = JCM 11249. It holds 5 reactions and 6 genes.
The model file names no subsystems; reactions are grouped by the subsystem or pathway that their identifiers have in BiGG, VMH, KEGG or MetaCyc, so a group may be only a fragment of its pathway.

1. L-cysteinylglycine dipeptidase (rxn00650_c), EC 3.4.11.1, 3.4.11.2, 3.4.11.23
   H2O + Cys-Gly <-> Glycine + L-Cysteine  (cytosol)
   Genes: 1423747_._3_._peg_._1766 or (1423747_._3_._peg_._1319 or 1423747_._3_._peg_._552)

2. gamma-L-Glutamyl-L-cysteine:glycine ligase (ADP-forming) (rxn00351_c), EC 6.3.2.3
   ATP + Glycine + gamma-Glutamylcysteine -> ADP + Phosphate + GSH + H+  (cytosol)
   Genes: 1423747_._3_._peg_._1347

3. Glutathione:hydrogen-peroxide oxidoreductase (rxn00205_c), EC 1.11.1.9
   H2O2 + 2 GSH -> 2 H2O + Oxidized glutathione  (cytosol)
   Genes: 1423747_._3_._peg_._1226 or 1423747_._3_._peg_._1226

4. Thiosulfate:thiol sulfurtransferase (rxn06060_c), EC 2.8.1.3
   2 GSH + H2S2O3 <-> H+ + Sulfite + Oxidized glutathione + H2S  (cytosol)
   Genes: 1423747_._3_._peg_._369

5. L-Glutamate:L-cysteine gamma-ligase (ADP-forming) (rxn00646_c), EC 6.3.2.2
   ATP + L-Glutamate + L-Cysteine -> ADP + Phosphate + H+ + gamma-Glutamylcysteine  (cytosol)
   Genes: 1423747_._3_._peg_._1347